Central Metabolism in an organism or community that the file does not name
Subsystem of SRR9205927.asm1 (Gibbons-Lab/2021_microbiome_course_data), a genome-scale metabolic model of an organism or community that the file does not name. It holds 7 reactions and 8 genes.
The model file names no subsystems; reactions are grouped by the subsystem or pathway that their identifiers have in BiGG, VMH, KEGG or MetaCyc, so a group may be only a fragment of its pathway.

1. 1,3-propanediol dehydrogenase, EC 1.1.1.202
   3-Hydroxypropanal + H+ + Nicotinamide adenine dinucleotide - reduced <=> 1,3-Propanediol + Nicotinamide adenine dinucleotide  (cytosol)
   Genes: k141_19_89
   Rhea 23188, 23189; KEGG R03119; MetaNetX MNXR94691

2. Isobutyryl-CoA mutase, EC 5.4.99.13
   Butanoyl-CoA <=> Isobutyryl-CoA  (cytosol)
   Genes: k141_23_46
   Rhea 13141, 13142; KEGG R01181; MetaNetX MNXR100777

3. Inositol 2-dehydrogenase, EC 1.1.1.18
   Myo-Inositol + Nicotinamide adenine dinucleotide => 2-Inosose + H+ + Nicotinamide adenine dinucleotide - reduced  (cytosol)
   Genes: k141_96_120
   Rhea 16949, 16950; KEGG R01183; MetaNetX MNXR100842

4. 3-oxoacid CoA-transferase (Succinyl-CoA: acetoacetate), EC 2.8.3.5
   Acetoacetate + Succinyl-CoA <=> Acetoacetyl-CoA + Succinate  (cytosol)
   Genes: k141_56_79
   Rhea 25480, 25481; KEGG R00410; MetaNetX MNXR102148

5. Fumarate reductase / succinate dehydrogenase (irreversible) (periplasmic, membrane potential dissipating)
   2 H+ [periplasm] + Menaquinone 8 [cytosol] + Succinate [cytosol] => Fumarate [cytosol] + 2 H+ [cytosol] + Menaquinol 8 [cytosol]
   Genes: k141_29_94 and k141_29_95 and k141_29_96
   MetaNetX MNXR99638

6. Pyruvate,phosphate dikinase., EC 2.7.9.1
   ATP + Phosphate + Pyruvate => AMP + H+ + Phosphoenolpyruvate + Diphosphate  (cytosol)
   Genes: k141_88_42
   Rhea 10756, 10757; KEGG R00206; MetaNetX MNXR103107

7. Vinylacetyl-CoA Delta-isomerase, EC 5.3.3.3
   Vinylacetyl-CoA <=> Crotonoyl-CoA  (cytosol)
   Rhea 10572, 10573; KEGG R03031; MetaNetX MNXR105181